AGORA 1.03 Anaerobiospirillum succiniciproducens DSM 640001: Reactions with no subsystem
Organism: Anaerobiospirillum succiniciproducens DSM 640001
8 reactions and 15 genes.

reaction | equation | compartment | EC | gene rule | PMID
ATP synthase (four protons for one ATP) | ADP [cytosol] + 4 H+ [extracellular space] + phosphate [cytosol] => ATP [cytosol] + H2O [cytosol] + 3 H+ [cytosol] | several | - | (g.207031.CDS.1611 or g.207031.CDS.1530) and g.207031.CDS.1312 and g.207031.CDS.1112 and g.207031.CDS.1776 and g.207031.CDS.1515 and g.207031.CDS.1219 and g.207031.CDS.1604 and g.207031.CDS.1386 and unknown gene | -
cytochrome oxidase bd (ubiquinol-8: 2 protons) | 2 H+ [cytosol] + 0.5 O2 [cytosol] + Ubiquinol-8 [cytosol] => H2O [cytosol] + 2 H+ [extracellular space] + Ubiquinone-8 [cytosol] | several | - | (g.207031.CDS.2246 and g.207031.CDS.2201) or unknown genes and g.207031.CDS.2138 and unknown genes and g.207031.CDS.2077) | -
hydrogenase (ubiquinone-8: 2 protons) | Hydrogen [cytosol] + 2 H+ [cytosol] + Ubiquinone-8 [cytosol] => 2 H+ [extracellular space] + Ubiquinol-8 [cytosol] | several | - | unknown genes and g.207031.CDS.2246 and unknown genes | -
NADH dehydrogenase (ubiquinone-8 ) | H+ + NADH + Ubiquinone-8 => NAD+ + Ubiquinol-8 | cytosol | - | g.207031.CDS.133 or g.207031.CDS.1155 | -
NADH dehydrogenase (demethylmenaquinone-8 & 0 protons) | 2-Demethylmenaquinone 8 + H+ + NADH => 2-Demethylmenaquinol 8 + NAD+ | cytosol | - | g.207031.CDS.1155 or g.207031.CDS.133 | -
cytochrome oxidase bd (menaquinol-8: 2 protons) | 2 H+ [cytosol] + Menaquinol 8 [cytosol] + 0.5 O2 [cytosol] => H2O [cytosol] + 2 H+ [extracellular space] + Menaquinone 8 [cytosol] | several | - | g.207031.CDS.2246 or g.207031.CDS.2201 | -
NADH dehydrogenase (menaquinone-8 & 0 protons) | H+ + Menaquinone 8 + NADH => Menaquinol 8 + NAD+ | cytosol | - | g.207031.CDS.133 or g.207031.CDS.1155 | -
biomass299 | 0.0030965 10-Formyltetrahydrofolate + 0.0030965 2-Demethylmenaquinone 8 + 0.0030965 5-Methyltetrahydrofolate + 0.0030965 acyl carrier protein + 0.025011 Peptidoglycan polymer (n subunits) + 0.0030965 Adenosylcobalamin + 0.42793 L-alanine + 0.0030965 S-Adenosyl-L-methionine + 0.2467 L-argininium(1+) + 0.20083 L-asparagine + 0.20083 L-aspartate(1-) + 40.1102 ATP + 0.0030965 calcium(2+) + 0.0030965 Chloride + 0.010648 cardiolipin (tetraoctadecanoyl, n-C18:0) + 0.010648 cardiolipin (14-methyl-hexadecanoyl, anteiso-C17) + 0.010648 cardiolipin (15-methyl-hexadecanoyl, iso-C17) + 0.0030965 CoA + 0.0030965 Co2+ + 0.025011 core oligosaccharide lipid A + 0.084104 CTP + 0.0030965 Cu2+ + 0.076146 L-cysteine + 0.01808 dATP + 0.013963 dCTP + 0.013963 dGTP + DNA replication + 0.01808 dTTP + 0.0030965 FAD + 0.0030965 Fe2+ + 0.0030965 Fe3+ + 0.21909 L-glutamine + 0.21909 L-glutamate(1-) + 0.50987 Glycine + 0.0030965 Reduced glutathione + 0.13541 GTP + 35.5403 H2O + 0.079264 L-histidine + 0.2418 L-isoleucine + 0.0030965 potassium + 0.37539 L-leucine + 0.28544 L-lysinium(1+) + 0.1278 L-methionine + 0.0030965 magnesium + 0.0030965 Mn2+ + 0.0030965 Menaquinone 8 + 0.0030965 NAD+ + 0.0030965 NADP+ + 0.010648 phosphatidylethanolamine (dioctadecanoyl, n-C18:0) + 0.010648 Phosphatidylethanolamine (14-methyl-hexadecanoyl, anteiso-C17) + 0.010648 Phosphatidylethanolamine (15-methyl-hexadecanoyl, iso-C17) + 0.010648 Phosphatidylglycerol (dioctadecanoyl, n-C18:0) + 0.010648 Phosphatidylglycerol (14-methyl-hexadecanoyl, anteiso-C17) + 0.010648 Phosphatidylglycerol (15-methyl-hexadecanoyl, iso-C17) + 0.15452 L-phenylalanine + 0.0030965 Protoheme + 0.18435 L-proline + Protein biosynthesis + 0.0030965 Putrescine + 0.0030965 Pyridoxal 5-phosphate + 0.0030965 Ubiquinone-8 + 0.0030965 Riboflavin + RNA transcription + 0.17946 L-serine + 0.0030965 Siroheme + 0.0030965 sulfate + 0.0030965 Spermidine + 0.0030965 5,6,7,8-Tetrahydrofolate + 0.0030965 Thiamine diphosphate + 0.21107 L-threonine + 0.047202 L-tryptophan + 0.12068 L-tyrosine + 0.025011 Undecaprenyl diphosphate + 0.090832 UTP + 0.35223 L-valine + 0.0030965 Zinc => 0.025011 Peptidoglycan polymer (n-1 subunits) + 40 ADP + 0.0030965 apoprotein + Produced biomass + 0.0030965 Cobinamide + 0.0030965 5,6-Dimethylbenzimidazole + 40 H+ + 39.9969 phosphate + 0.48461 Diphosphate | cytosol | - | - | -

Genes: g.207031.CDS.1611, g.207031.CDS.1530, g.207031.CDS.1312, g.207031.CDS.1112, g.207031.CDS.1776, g.207031.CDS.1515, g.207031.CDS.1219, g.207031.CDS.1604, g.207031.CDS.1386, g.207031.CDS.2246, g.207031.CDS.2201, g.207031.CDS.2138, g.207031.CDS.2077, g.207031.CDS.133, g.207031.CDS.1155